A KEGG organism pathway
Organism: Arcobacter nitrofigilis (Prokaryotes > Bacteria > Campylobacterota > Arcobacter) (part 4 of 7)
The steps and any description are KEGG's general ones. This genome's genes are matched to them by orthology.

Reaction sequence 50
1. Oxaloacetate + Propanoyl-CoA <=> 2-Methylcitrate. 2-Methylcitrate + CoA <=> Propanoyl-CoA + Oxaloacetate + H2O (R00931, EC 2.3.3.5). Catalysed by 2-methylcitrate synthase: Arnit_2728.
2. 2-Methylcitrate <=> 2-Methyl-trans-aconitate. 2-Methylcitrate <=> 2-Methyl-trans-aconitate + H2O (R11263, EC 4.2.1.117). Catalysed by 2-methylcitrate dehydratase (2-methyl-trans-aconitate forming): Arnit_2729.
3. 2-Methyl-trans-aconitate <=> (Z)-But-2-ene-1,2,3-tricarboxylate (R11264, EC 5.3.3.-). Catalysed by 2-methylaconitate isomerase: Arnit_2730.
4. (Z)-But-2-ene-1,2,3-tricarboxylate <=> (2S,3R)-3-Hydroxybutane-1,2,3-tricarboxylate. (2S,3R)-3-Hydroxybutane-1,2,3-tricarboxylate <=> (Z)-But-2-ene-1,2,3-tricarboxylate + H2O (R04425, EC 4.2.1.99). Catalysed by aconitate hydratase 2 / 2-methylisocitrate dehydratase: Arnit_1350; aconitate hydratase A / 2-methylisocitrate dehydratase: Arnit_1972.
5. (2S,3R)-3-Hydroxybutane-1,2,3-tricarboxylate <=> Succinate. (2S,3R)-3-Hydroxybutane-1,2,3-tricarboxylate <=> Pyruvate + Succinate (R00409, EC 4.1.3.30). Catalysed by methylisocitrate lyase: Arnit_2727.
6. Succinate <=> Fumarate. Reaction R02164 (Arnit_0447, Arnit_2667, Arnit_0446, Arnit_2668, Arnit_0448, Arnit_2666), as in step 8 of reaction sequence 43.
7. Fumarate <=> (S)-Malate. Reaction R01082 (Arnit_0445, Arnit_0674, Arnit_2994), as in step 9 of reaction sequence 43.
8. (S)-Malate <=> Oxaloacetate. Reaction R00342 (Arnit_1922), as in step 10 of reaction sequence 43. Alternatively: Reaction R00361 (Arnit_0766), as in step 10 of reaction sequence 43.

Reaction sequence 51 (genes listed for only part of it)
1. GTP <=> 2,5-Diamino-6-(5-phospho-D-ribosylamino)pyrimidin-4(3H)-one. GTP + 4 H2O <=> Formate + 2,5-Diamino-6-(5-phospho-D-ribosylamino)pyrimidin-4(3H)-one + 2 Orthophosphate (R00425, EC 3.5.4.25). Catalysed by GTP cyclohydrolase II: Arnit_1041, Arnit_1674; 3,4-dihydroxy 2-butanone 4-phosphate synthase / GTP cyclohydrolase II: Arnit_1709.
2. 2,5-Diamino-6-(5-phospho-D-ribosylamino)pyrimidin-4(3H)-one <=> 5-Amino-6-(5'-phosphoribosylamino)uracil. 2,5-Diamino-6-(5-phospho-D-ribosylamino)pyrimidin-4(3H)-one + H2O <=> 5-Amino-6-(5'-phosphoribosylamino)uracil + Ammonia (R03459, EC 3.5.4.26). Catalysed by diaminohydroxyphosphoribosylaminopyrimidine deaminase / 5-amino-6-(5-phosphoribosylamino)uracil reductase: Arnit_0484.
3. 5-Amino-6-(5'-phosphoribosylamino)uracil <=> 5-Amino-6-(5'-phospho-D-ribitylamino)uracil. 5-Amino-6-(5'-phospho-D-ribitylamino)uracil + NADP+ <=> 5-Amino-6-(5'-phosphoribosylamino)uracil + NADPH + H+ (R03458, EC 1.1.1.193). Catalysed by diaminohydroxyphosphoribosylaminopyrimidine deaminase / 5-amino-6-(5-phosphoribosylamino)uracil reductase: Arnit_0484.
4. 5-Amino-6-(5'-phospho-D-ribitylamino)uracil <=> 5-Amino-6-(1-D-ribitylamino)uracil. Reaction R07280. No gene is listed for this step.
5. New starting compound: D-Ribulose 5-phosphate <=> L-3,4-Dihydroxybutan-2-one 4-phosphate. D-Ribulose 5-phosphate <=> L-3,4-Dihydroxybutan-2-one 4-phosphate + Formate (R07281, EC 4.1.99.12). Catalysed by 3,4-dihydroxy 2-butanone 4-phosphate synthase: Arnit_2720; 3,4-dihydroxy 2-butanone 4-phosphate synthase / GTP cyclohydrolase II: Arnit_1709.
6. 5-Amino-6-(1-D-ribitylamino)uracil + L-3,4-Dihydroxybutan-2-one 4-phosphate <=> 6,7-Dimethyl-8-(D-ribityl)lumazine. 5-Amino-6-(1-D-ribitylamino)uracil + L-3,4-Dihydroxybutan-2-one 4-phosphate <=> 6,7-Dimethyl-8-(D-ribityl)lumazine + 2 H2O + Orthophosphate (R04457, EC 2.5.1.78). Catalysed by 6,7-dimethyl-8-ribityllumazine synthase: Arnit_2288.
7. 6,7-Dimethyl-8-(D-ribityl)lumazine <=> Riboflavin. 2 6,7-Dimethyl-8-(D-ribityl)lumazine <=> Riboflavin + 5-Amino-6-(1-D-ribitylamino)uracil (R00066, EC 2.5.1.9). Catalysed by riboflavin synthase: Arnit_3012.
8. Riboflavin <=> FMN. ATP + Riboflavin <=> ADP + FMN (R00549, EC 2.7.1.26). Catalysed by riboflavin kinase / FMN adenylyltransferase: Arnit_2302.
9. FMN <=> FAD. ATP + FMN <=> Diphosphate + FAD (R00161, EC 2.7.7.2). Catalysed by riboflavin kinase / FMN adenylyltransferase: Arnit_2302.

Reaction sequence 52 (genes listed for only part of it)
1. D-Glyceraldehyde 3-phosphate + Pyruvate <=> 1-Deoxy-D-xylulose 5-phosphate. Pyruvate + D-Glyceraldehyde 3-phosphate <=> 1-Deoxy-D-xylulose 5-phosphate + CO2 (R05636, EC 2.2.1.7). Catalysed by 1-deoxy-D-xylulose-5-phosphate synthase: Arnit_0430.
2. 1-Deoxy-D-xylulose 5-phosphate <=> 2-C-Methyl-D-erythritol 4-phosphate. 2-C-Methyl-D-erythritol 4-phosphate + NADP+ <=> 1-Deoxy-D-xylulose 5-phosphate + NADPH + H+ (R05688, EC 1.1.1.267). Catalysed by 1-deoxy-D-xylulose-5-phosphate reductoisomerase: Arnit_0310.
3. 2-C-Methyl-D-erythritol 4-phosphate <=> 4-(Cytidine 5'-diphospho)-2-C-methyl-D-erythritol. 2-C-Methyl-D-erythritol 4-phosphate + CTP <=> 4-(Cytidine 5'-diphospho)-2-C-methyl-D-erythritol + Diphosphate (R05633, EC 2.7.7.60). Catalysed by 2-C-methyl-D-erythritol 4-phosphate cytidylyltransferase / 2-C-methyl-D-erythritol 2,4-cyclodiphosphate synthase: Arnit_0244.
4. 4-(Cytidine 5'-diphospho)-2-C-methyl-D-erythritol <=> 2-Phospho-4-(cytidine 5'-diphospho)-2-C-methyl-D-erythritol. 4-(Cytidine 5'-diphospho)-2-C-methyl-D-erythritol + ATP <=> 2-Phospho-4-(cytidine 5'-diphospho)-2-C-methyl-D-erythritol + ADP (R05634, EC 2.7.1.148). Catalysed by 4-diphosphocytidyl-2-C-methyl-D-erythritol kinase: Arnit_0456.
5. 2-Phospho-4-(cytidine 5'-diphospho)-2-C-methyl-D-erythritol <=> 2-C-Methyl-D-erythritol 2,4-cyclodiphosphate. 2-Phospho-4-(cytidine 5'-diphospho)-2-C-methyl-D-erythritol <=> 2-C-Methyl-D-erythritol 2,4-cyclodiphosphate + CMP (R05637, EC 4.6.1.12). Catalysed by 2-C-methyl-D-erythritol 4-phosphate cytidylyltransferase / 2-C-methyl-D-erythritol 2,4-cyclodiphosphate synthase: Arnit_0244.
6. 2-C-Methyl-D-erythritol 2,4-cyclodiphosphate <=> 1-Hydroxy-2-methyl-2-butenyl 4-diphosphate. 2-C-Methyl-D-erythritol 2,4-cyclodiphosphate + 2 Reduced ferredoxin <=> 1-Hydroxy-2-methyl-2-butenyl 4-diphosphate + H2O + 2 Oxidized ferredoxin (R08689, EC 1.17.7.1). Catalysed by (E)-4-hydroxy-3-methylbut-2-enyl-diphosphate synthase: Arnit_0930. Alternatively: 1-Hydroxy-2-methyl-2-butenyl 4-diphosphate + H2O + Oxidized flavodoxin <=> 2-C-Methyl-D-erythritol 2,4-cyclodiphosphate + Reduced flavodoxin (R10859, EC 1.17.7.3). Catalysed by (E)-4-hydroxy-3-methylbut-2-enyl-diphosphate synthase: Arnit_0930.
7. 1-Hydroxy-2-methyl-2-butenyl 4-diphosphate <=> Isopentenyl diphosphate. 1-Hydroxy-2-methyl-2-butenyl 4-diphosphate + 2 Reduced ferredoxin + 2 H+ <=> Isopentenyl diphosphate + 2 Oxidized ferredoxin + H2O (R05884, EC 1.17.7.4). Catalysed by 4-hydroxy-3-methylbut-2-en-1-yl diphosphate reductase: Arnit_0489.
8. Isopentenyl diphosphate <=> Dimethylallyl diphosphate. Reaction R01123. No gene is listed for this step.

Reaction sequence 53 (genes listed for only part of it)
1. UDP-N-acetyl-alpha-D-glucosamine <=> UDP-3-O-(3-hydroxytetradecanoyl)-N-acetylglucosamine. (3R)-3-Hydroxytetradecanoyl-[acyl-carrier protein] + UDP-N-acetyl-alpha-D-glucosamine <=> Acyl-carrier protein + UDP-3-O-(3-hydroxytetradecanoyl)-N-acetylglucosamine (R04567, EC 2.3.1.129). Catalysed by UDP-N-acetylglucosamine acyltransferase: Arnit_3006.
2. UDP-3-O-(3-hydroxytetradecanoyl)-N-acetylglucosamine <=> UDP-3-O-(3-hydroxytetradecanoyl)-D-glucosamine. UDP-3-O-(3-hydroxytetradecanoyl)-N-acetylglucosamine + H2O <=> UDP-3-O-(3-hydroxytetradecanoyl)-D-glucosamine + Acetate (R04587, EC 3.5.1.108). Catalysed by UDP-3-O-[3-hydroxymyristoyl] N-acetylglucosamine deacetylase: Arnit_0476.
3. UDP-3-O-(3-hydroxytetradecanoyl)-D-glucosamine <=> UDP-2,3-bis(3-hydroxytetradecanoyl)glucosamine. UDP-3-O-(3-hydroxytetradecanoyl)-D-glucosamine + (3R)-3-Hydroxytetradecanoyl-[acyl-carrier protein] <=> UDP-2,3-bis(3-hydroxytetradecanoyl)glucosamine + Acyl-carrier protein (R04550, EC 2.3.1.191). Catalysed by UDP-3-O-[3-hydroxymyristoyl] glucosamine N-acyltransferase: Arnit_1782.
4. UDP-2,3-bis(3-hydroxytetradecanoyl)glucosamine <=> Lipid X. UDP-2,3-bis(3-hydroxytetradecanoyl)glucosamine + H2O <=> UMP + Lipid X (R04549, EC 3.6.1.54). Catalysed by UDP-2,3-diacylglucosamine hydrolase: Arnit_0892.
5. UDP-2,3-bis(3-hydroxytetradecanoyl)glucosamine + Lipid X <=> Lipid A disaccharide. UDP-2,3-bis(3-hydroxytetradecanoyl)glucosamine + Lipid X <=> UDP + Lipid A disaccharide (R04606, EC 2.4.1.182). Catalysed by lipid-A-disaccharide synthase: Arnit_3004.
6. Lipid A disaccharide <=> 2,3,2'3'-Tetrakis(3-hydroxytetradecanoyl)-D-glucosaminyl-1,6-beta-D-glucosamine 1,4'-bisphosphate. ATP + Lipid A disaccharide <=> ADP + 2,3,2'3'-Tetrakis(3-hydroxytetradecanoyl)-D-glucosaminyl-1,6-beta-D-glucosamine 1,4'-bisphosphate (R04657, EC 2.7.1.130). Catalysed by tetraacyldisaccharide 4'-kinase: Arnit_1873.
7. 2,3,2'3'-Tetrakis(3-hydroxytetradecanoyl)-D-glucosaminyl-1,6-beta-D-glucosamine 1,4'-bisphosphate <=> 3-Deoxy-D-manno-octulosonyl-lipid IV(A). Reaction R04658. No gene is listed for this step.
8. 3-Deoxy-D-manno-octulosonyl-lipid IV(A) <=> KDO2-lipid IVA. Reaction R05074. No gene is listed for this step.
9. KDO2-lipid IVA <=> Lauroyl-KDO2-lipid IV(A). Dodecanoyl-[acyl-carrier protein] + KDO2-lipid IVA <=> Lauroyl-KDO2-lipid IV(A) + Acyl-carrier protein (R05146, EC 2.3.1.241). Catalysed by Kdo2-lipid IVA lauroyltransferase/acyltransferase: Arnit_2251.
10. Lauroyl-KDO2-lipid IV(A) <=> KDO2-lipid A. Reaction R05075. No gene is listed for this step.

Reaction sequence 54 (genes listed for only part of it)
1. Cob(II)yrinate a,c diamide <=> Adenosyl cobyrinate a,c diamide. Reaction R12184. No gene is listed for this step.
2. Adenosyl cobyrinate a,c diamide <=> Adenosyl cobyrinate hexaamide. Adenosyl cobyrinate a,c diamide + 4 L-Glutamine + 4 ATP + 4 H2O <=> Adenosyl cobyrinate hexaamide + 4 L-Glutamate + 4 Orthophosphate + 4 ADP (R05225, EC 6.3.5.10). Catalysed by adenosylcobyric acid synthase: Arnit_1837.
3. Adenosyl cobyrinate hexaamide <=> Adenosyl cobinamide. ATP + Adenosyl cobyrinate hexaamide + (R)-1-Aminopropan-2-ol <=> ADP + Orthophosphate + Adenosyl cobinamide (R07302, EC 6.3.1.10). Catalysed by adenosylcobinamide-phosphate synthase: Arnit_1844.
4. Adenosyl cobinamide <=> Adenosyl cobinamide phosphate. Adenosyl cobinamide + ATP <=> Adenosyl cobinamide phosphate + ADP (R05221, EC 2.7.1.156). Catalysed by adenosylcobinamide kinase / adenosylcobinamide-phosphate guanylyltransferase: Arnit_1838. Alternatively: Adenosyl cobinamide + GTP <=> Adenosyl cobinamide phosphate + GDP (R06558, EC 2.7.1.156). Catalysed by adenosylcobinamide kinase / adenosylcobinamide-phosphate guanylyltransferase: Arnit_1838.
- Alternative to steps 3-4: Adenosyl cobyrinate hexaamide <=> Adenosyl cobinamide phosphate. Adenosyl cobyrinate hexaamide + D-1-Aminopropan-2-ol O-phosphate + ATP <=> Adenosyl cobinamide phosphate + ADP + Orthophosphate (R06529, EC 6.3.1.10). Catalysed by adenosylcobinamide-phosphate synthase: Arnit_1844.
5. Adenosyl cobinamide phosphate <=> Adenosine-GDP-cobinamide. Adenosyl cobinamide phosphate + GTP <=> Adenosine-GDP-cobinamide + Diphosphate (R05222, EC 2.7.7.62). Catalysed by adenosylcobinamide kinase / adenosylcobinamide-phosphate guanylyltransferase: Arnit_1838.
6. New starting compound: Dimethylbenzimidazole <=> N1-(5-Phospho-alpha-D-ribosyl)-5,6-dimethylbenzimidazole. Reaction R04148. No gene is listed for this step.
7. N1-(5-Phospho-alpha-D-ribosyl)-5,6-dimethylbenzimidazole <=> alpha-Ribazole. Reaction R04594. No gene is listed for this step.
8. Adenosine-GDP-cobinamide + alpha-Ribazole <=> Cobamide coenzyme. Cobamide coenzyme + GMP <=> Adenosine-GDP-cobinamide + alpha-Ribazole (R05223, EC 2.7.8.26). Catalysed by adenosylcobinamide-GDP ribazoletransferase: Arnit_1836.

Reaction sequence 55 (genes listed for only part of it)
1. Uroporphyrinogen III <=> Precorrin 2. Reaction R03194 (Arnit_0591), as in step 1 of reaction sequence 44.
2. Precorrin 2 <=> Precorrin 3A. S-Adenosyl-L-methionine + Precorrin 2 <=> S-Adenosyl-L-homocysteine + Precorrin 3A + H+ (R03948, EC 2.1.1.130). Catalysed by precorrin-2/cobalt-factor-2 C20-methyltransferase: Arnit_2195.
3. Precorrin 3A <=> Precorrin 3B. Reaction R05217. No gene is listed for this step.
4. Precorrin 3B <=> Precorrin 4. S-Adenosyl-L-methionine + Precorrin 3B <=> S-Adenosyl-L-homocysteine + Precorrin 4 (R05180, EC 2.1.1.131). Catalysed by precorrin-3B C17-methyltransferase / cobalt-factor III methyltransferase: Arnit_2188.
5. Precorrin 4 <=> Precorrin 5. S-Adenosyl-L-methionine + Precorrin 4 <=> S-Adenosyl-L-homocysteine + Precorrin 5 (R05181, EC 2.1.1.133). Catalysed by precorrin-4/cobalt-precorrin-4 C11-methyltransferase: Arnit_2190.
6. Precorrin 5 <=> Precorrin 6X. Reaction R05219. No gene is listed for this step.
7. Precorrin 6X <=> Precorrin 6Y. Reaction R05150. No gene is listed for this step.
8. Precorrin 6Y <=> Precorrin 8X. 2 S-Adenosyl-L-methionine + Precorrin 6Y <=> 2 S-Adenosyl-L-homocysteine + Precorrin 8X + CO2 (R05149, EC 2.1.1.132). Catalysed by precorrin-6B C5,15-methyltransferase / cobalt-precorrin-6B C5,C15-methyltransferase: Arnit_2191.
9. Precorrin 8X <=> Hydrogenobyrinate (R05177, EC 5.4.99.61). Catalysed by precorrin-8X/cobalt-precorrin-8 methylmutase: Arnit_2194.
10. Hydrogenobyrinate <=> Hydrogenobyrinate a,c diamide. Hydrogenobyrinate + 2 L-Glutamine + 2 ATP + 2 H2O <=> Hydrogenobyrinate a,c diamide + 2 Orthophosphate + 2 L-Glutamate + 2 ADP (R05224, EC 6.3.5.9). Catalysed by cobyrinic acid a,c-diamide synthase: Arnit_1845.
11. Hydrogenobyrinate a,c diamide <=> Cob(II)yrinate a,c diamide. Reaction R05227. No gene is listed for this step.

Reaction sequence 56 (genes listed for only part of it)
1. Sulfur-carrier protein <=> Adenylyl-[sulfur-carrier protein]. Reaction R07459. No gene is listed for this step.
2. Adenylyl-[sulfur-carrier protein] <=> Thiocarboxy-[sulfur-carrier protein]. [Enzyme]-S-sulfanylcysteine + Adenylyl-[sulfur-carrier protein] + Reduced acceptor <=> AMP + Thiocarboxy-[sulfur-carrier protein] + [Enzyme]-cysteine + Acceptor (R07461, EC 2.8.1.4). Catalysed by tRNA uracil 4-sulfurtransferase: Arnit_1598.
3. New starting compound: L-Tyrosine <=> Iminoglycine. Reaction R10246. No gene is listed for this step.
4. 1-Deoxy-D-xylulose 5-phosphate + Iminoglycine + Thiocarboxy-[sulfur-carrier protein] <=> 2-[(2R,5Z)-2-Carboxy-4-methylthiazol-5(2H)-ylidene]ethyl phosphate. 1-Deoxy-D-xylulose 5-phosphate + Iminoglycine + Thiocarboxy-[sulfur-carrier protein] <=> 2-[(2R,5Z)-2-Carboxy-4-methylthiazol-5(2H)-ylidene]ethyl phosphate + Sulfur-carrier protein + 2 H2O (R10247, EC 2.8.1.10). Catalysed by thiazole synthase: Arnit_0318.
5. 2-[(2R,5Z)-2-Carboxy-4-methylthiazol-5(2H)-ylidene]ethyl phosphate <=> 2-(2-Carboxy-4-methylthiazol-5-yl)ethyl phosphate. Reaction R09977. No gene is listed for this step.
6. New starting compound: Aminoimidazole ribotide <=> 4-Amino-2-methyl-5-(phosphooxymethyl)pyrimidine. Aminoimidazole ribotide + S-Adenosyl-L-methionine <=> 4-Amino-2-methyl-5-(phosphooxymethyl)pyrimidine + 5'-Deoxyadenosine + L-Methionine + Formate + CO (R03472, EC 4.1.99.17). Catalysed by phosphomethylpyrimidine synthase: Arnit_0247.
7. 4-Amino-2-methyl-5-(phosphooxymethyl)pyrimidine <=> 4-Amino-5-hydroxymethyl-2-methylpyrimidine diphosphate. ATP + 4-Amino-2-methyl-5-(phosphooxymethyl)pyrimidine <=> ADP + 4-Amino-5-hydroxymethyl-2-methylpyrimidine diphosphate (R04509, EC 2.7.4.7). Catalysed by hydroxymethylpyrimidine/phosphomethylpyrimidine kinase: Arnit_0387.
8. 4-Amino-5-hydroxymethyl-2-methylpyrimidine diphosphate + 2-(2-Carboxy-4-methylthiazol-5-yl)ethyl phosphate <=> Thiamin monophosphate. 4-Amino-5-hydroxymethyl-2-methylpyrimidine diphosphate + 2-(2-Carboxy-4-methylthiazol-5-yl)ethyl phosphate <=> Thiamin monophosphate + Diphosphate + CO2 (R10712, EC 2.5.1.3). Catalysed by thiamine-phosphate pyrophosphorylase: Arnit_0513, Arnit_0703.
9. Thiamin monophosphate <=> Thiamin diphosphate. ATP + Thiamin monophosphate <=> ADP + Thiamin diphosphate (R00617, EC 2.7.4.16). Catalysed by thiamine-monophosphate kinase: Arnit_1078.

Reaction sequence 57
1. L-Glutamine <=> Carbamoyl phosphate. 2 ATP + L-Glutamine + HCO3- + H2O <=> 2 ADP + Orthophosphate + L-Glutamate + Carbamoyl phosphate (R00575, EC 6.3.5.5). Catalysed by carbamoyl-phosphate synthase large subunit: Arnit_1481; carbamoyl-phosphate synthase small subunit: Arnit_0240.
2. Carbamoyl phosphate <=> N-Carbamoyl-L-aspartate. Carbamoyl phosphate + L-Aspartate <=> Orthophosphate + N-Carbamoyl-L-aspartate (R01397, EC 2.1.3.2). Catalysed by aspartate carbamoyltransferase catalytic subunit: Arnit_2760.
3. N-Carbamoyl-L-aspartate <=> (S)-Dihydroorotate. (S)-Dihydroorotate + H2O <=> N-Carbamoyl-L-aspartate (R01993, EC 3.5.2.3). Catalysed by dihydroorotase: Arnit_2883.
4. (S)-Dihydroorotate <=> Orotate. (S)-Dihydroorotate + Quinone <=> Orotate + Hydroquinone (R01868, EC 1.3.5.2). Catalysed by dihydroorotate dehydrogenase: Arnit_2124.
5. Orotate + 5-Phospho-alpha-D-ribose 1-diphosphate <=> Orotidine 5'-phosphate. Orotidine 5'-phosphate + Diphosphate <=> Orotate + 5-Phospho-alpha-D-ribose 1-diphosphate (R01870, EC 2.4.2.10). Catalysed by orotate phosphoribosyltransferase: Arnit_3055.
6. Orotidine 5'-phosphate <=> UMP. Orotidine 5'-phosphate <=> UMP + CO2 (R00965, EC 4.1.1.23). Catalysed by orotidine-5'-phosphate decarboxylase: Arnit_2286.

Reaction sequence 58 (genes listed for only part of it)
1. UDP <=> dUDP. Reaction R02018 (Arnit_0090, Arnit_0091), as in step 7 of reaction sequence 8.
2. dUDP <=> dUTP. Reaction R02331 (Arnit_2748), as in step 8 of reaction sequence 8.
3. dUTP <=> dUMP. Reaction R02100. No gene is listed for this step.
4. dUMP <=> dTMP. dUMP + 5,10-Methylenetetrahydrofolate <=> Dihydrofolate + dTMP (R02101, EC 2.1.1.45). Catalysed by thymidylate synthase: Arnit_2698.
5. dTMP <=> dTDP. ATP + dTMP <=> ADP + dTDP (R02094, EC 2.7.4.9). Catalysed by dTMP kinase: Arnit_1966.
6. dTDP <=> dTTP. ATP + dTDP <=> ADP + dTTP (R02093, EC 2.7.4.6). Catalysed by nucleoside-diphosphate kinase: Arnit_2748.

Reaction sequence 59 (genes listed for only part of it)
1. L-Valine <=> 3-Methyl-2-oxobutanoic acid. Reaction R01214 (Arnit_0257), as in step 5 of reaction sequence 3.
2. 3-Methyl-2-oxobutanoic acid <=> 2-Dehydropantoate. 5,10-Methylenetetrahydrofolate + 3-Methyl-2-oxobutanoic acid + H2O <=> Tetrahydrofolate + 2-Dehydropantoate (R01226, EC 2.1.2.11). Catalysed by 3-methyl-2-oxobutanoate hydroxymethyltransferase: Arnit_2456.
3. 2-Dehydropantoate <=> (R)-Pantoate. Reaction R02472. No gene is listed for this step.
4. New starting compound: L-Aspartate <=> beta-Alanine. L-Aspartate <=> beta-Alanine + CO2 (R00489, EC 4.1.1.11). Catalysed by aspartate 1-decarboxylase: Arnit_0694.
5. (R)-Pantoate + beta-Alanine <=> Pantothenate. ATP + (R)-Pantoate + beta-Alanine <=> AMP + Diphosphate + Pantothenate (R02473, EC 6.3.2.1). Catalysed by pantoate--beta-alanine ligase: Arnit_2866.

Reaction sequence 60 (genes listed for only part of it)
1. D-Erythrose 4-phosphate <=> 4-Phospho-D-erythronate. Reaction R01825. No gene is listed for this step.
2. 4-Phospho-D-erythronate <=> 2-Oxo-3-hydroxy-4-phosphobutanoate. Reaction R04210. No gene is listed for this step.
3. 2-Oxo-3-hydroxy-4-phosphobutanoate <=> O-Phospho-4-hydroxy-L-threonine. Reaction R05085. No gene is listed for this step.
4. O-Phospho-4-hydroxy-L-threonine <=> 2-Amino-3-oxo-4-phosphonooxybutyrate. O-Phospho-4-hydroxy-L-threonine + NAD+ <=> 2-Amino-3-oxo-4-phosphonooxybutyrate + NADH + H+ (R05681, EC 1.1.1.262). Catalysed by 4-hydroxythreonine-4-phosphate dehydrogenase: Arnit_0922.
5. 2-Amino-3-oxo-4-phosphonooxybutyrate <=> 3-Amino-2-oxopropyl phosphate. 2-Amino-3-oxo-4-phosphonooxybutyrate <=> 3-Amino-2-oxopropyl phosphate + CO2 (R07406, EC 1.1.1.262). Catalysed by 4-hydroxythreonine-4-phosphate dehydrogenase: Arnit_0922.
6. 3-Amino-2-oxopropyl phosphate <=> Pyridoxine phosphate. 3-Amino-2-oxopropyl phosphate + 1-Deoxy-D-xylulose 5-phosphate <=> Pyridoxine phosphate + Orthophosphate + 2 H2O (R05838, EC 2.6.99.2). Catalysed by pyridoxine 5-phosphate synthase: Arnit_0923.
7. Pyridoxine phosphate <=> Pyridoxal phosphate. Pyridoxine phosphate + Oxygen <=> Hydrogen peroxide + Pyridoxal phosphate (R00278, EC 1.4.3.5). Catalysed by pyridoxamine 5'-phosphate oxidase: Arnit_1624.

Reaction sequence 61 (genes listed for only part of it)
1. AMP <=> IMP. Reaction R00181. No gene is listed for this step.
2. IMP <=> Inosine. IMP + H2O <=> Inosine + Orthophosphate (R01126, EC 3.1.3.5). Catalysed by 5'/3'-nucleotidase: Arnit_3039.
3. From the substrate of step 1: AMP <=> Adenosine. AMP + H2O <=> Adenosine + Orthophosphate (R00183, EC 3.1.3.5). Catalysed by 5'/3'-nucleotidase: Arnit_3039.
4. Adenosine <=> Inosine. Adenosine + H2O <=> Inosine + Ammonia (R01560, EC 3.5.4.4). Catalysed by purine-nucleoside/S-methyl-5'-thioadenosine phosphorylase / adenosine deaminase: Arnit_1864.
5. Inosine <=> Hypoxanthine. Inosine + Orthophosphate <=> Hypoxanthine + alpha-D-Ribose 1-phosphate (R01863, EC 2.4.2.1). Catalysed by purine-nucleoside/S-methyl-5'-thioadenosine phosphorylase / adenosine deaminase: Arnit_1864; purine/pyrimidine-nucleoside phosphorylase: Arnit_1051, Arnit_1411.
6. Hypoxanthine <=> Xanthine. Reaction R01768 or R01769. No gene is listed for this step.
7. Xanthine <=> Urate. Reaction R02103 or R02107. No gene is listed for this step.

Reaction sequence 62 (genes listed for only part of it)
1. UDP-N-acetyl-alpha-D-glucosamine <=> UDP-N-acetyl-2-amino-2-deoxy-D-glucuronate. UDP-N-acetyl-alpha-D-glucosamine + 2 NAD+ + H2O <=> UDP-N-acetyl-2-amino-2-deoxy-D-glucuronate + 2 NADH + 2 H+ (R00421, EC 1.1.1.136). Catalysed by UDP-N-acetyl-D-glucosamine/UDP-N-acetyl-D-galactosamine dehydrogenase: Arnit_2571.
2. UDP-N-acetyl-2-amino-2-deoxy-D-glucuronate <=> UDP-2-acetamido-2-deoxy-alpha-D-ribo-hex-3-uluronate. UDP-N-acetyl-2-amino-2-deoxy-D-glucuronate + NAD+ <=> UDP-2-acetamido-2-deoxy-alpha-D-ribo-hex-3-uluronate + NADH + H+ (R10140, EC 1.1.1.335). Catalysed by UDP-N-acetyl-2-amino-2-deoxyglucuronate dehydrogenase: Arnit_2570.
3. UDP-2-acetamido-2-deoxy-alpha-D-ribo-hex-3-uluronate <=> UDP-2-acetamido-3-amino-2,3-dideoxy-alpha-D-glucuronate. UDP-2-acetamido-2-deoxy-alpha-D-ribo-hex-3-uluronate + L-Glutamate <=> UDP-2-acetamido-3-amino-2,3-dideoxy-alpha-D-glucuronate + 2-Oxoglutarate (R10141, EC 2.6.1.98). Catalysed by UDP-2-acetamido-2-deoxy-ribo-hexuluronate aminotransferase: Arnit_2568.
4. UDP-2-acetamido-3-amino-2,3-dideoxy-alpha-D-glucuronate <=> UDP-2,3-diacetamido-2,3-dideoxy-alpha-D-glucuronate. Acetyl-CoA + UDP-2-acetamido-3-amino-2,3-dideoxy-alpha-D-glucuronate <=> CoA + UDP-2,3-diacetamido-2,3-dideoxy-alpha-D-glucuronate (R10100, EC 2.3.1.201). Catalysed by UDP-2-acetamido-3-amino-2,3-dideoxy-glucuronate N-acetyltransferase: Arnit_2569.
5. UDP-2,3-diacetamido-2,3-dideoxy-alpha-D-glucuronate <=> UDP-2,3-diacetamido-2,3-dideoxy-alpha-D-mannuronate. Reaction R09600. No gene is listed for this step.

Reaction sequence 63
1. Chorismate <=> Prephenate (R01715, EC 5.4.99.5). Catalysed by chorismate mutase / prephenate dehydratase: Arnit_0428.
2. Prephenate <=> 3-(4-Hydroxyphenyl)pyruvate. Prephenate + NAD+ <=> 3-(4-Hydroxyphenyl)pyruvate + CO2 + NADH + H+ (R01728, EC 1.3.1.12). Catalysed by prephenate dehydrogenase: Arnit_1729.
3. 3-(4-Hydroxyphenyl)pyruvate <=> L-Tyrosine. L-Tyrosine + 2-Oxoglutarate <=> 3-(4-Hydroxyphenyl)pyruvate + L-Glutamate (R00734, EC 2.6.1.1, 2.6.1.9). Catalysed by aspartate aminotransferase: Arnit_2066; histidinol-phosphate aminotransferase: Arnit_0429.

Reaction sequence 64
1. Dimethylallyl diphosphate + Isopentenyl diphosphate <=> Geranyl diphosphate. Dimethylallyl diphosphate + Isopentenyl diphosphate <=> Diphosphate + Geranyl diphosphate (R01658, EC 2.5.1.1). Catalysed by geranylgeranyl diphosphate synthase, type II: Arnit_0696.
2. Geranyl diphosphate + Isopentenyl diphosphate <=> trans,trans-Farnesyl diphosphate. Geranyl diphosphate + Isopentenyl diphosphate <=> Diphosphate + trans,trans-Farnesyl diphosphate (R02003, EC 2.5.1.10). Catalysed by geranylgeranyl diphosphate synthase, type II: Arnit_0696.
3. trans,trans-Farnesyl diphosphate + Isopentenyl diphosphate <=> Geranylgeranyl diphosphate. trans,trans-Farnesyl diphosphate + Isopentenyl diphosphate <=> Diphosphate + Geranylgeranyl diphosphate (R02061, EC 2.5.1.29). Catalysed by geranylgeranyl diphosphate synthase, type II: Arnit_0696.

Reaction sequence 65 (genes listed for only part of it)
1. L-Arginine <=> Agmatine. L-Arginine <=> Agmatine + CO2 (R00566, EC 4.1.1.19). Catalysed by arginine decarboxylase: Arnit_1968.
2. Agmatine <=> Putrescine. Agmatine + H2O <=> Putrescine + Urea (R01157, EC 3.5.3.11). Catalysed by agmatinase: Arnit_1406.
3. New starting compound: S-Adenosyl-L-methionine <=> S-Adenosylmethioninamine. Reaction R00178. No gene is listed for this step.
4. S-Adenosylmethioninamine + Putrescine <=> Spermidine. S-Adenosylmethioninamine + Putrescine <=> 5'-Methylthioadenosine + Spermidine (R01920, EC 2.5.1.16). Catalysed by spermidine synthase: Arnit_0227.

Reaction sequence 66 (genes listed for only part of it)
1. Pyruvate <=> (R)-2-Methylmalate. Reaction R07399. No gene is listed for this step.
2. (R)-2-Methylmalate <=> 2-Methylmaleate. (R)-2-Methylmalate <=> 2-Methylmaleate + H2O (R03896, EC 4.2.1.35). Catalysed by 3-isopropylmalate/(R)-2-methylmalate dehydratase large subunit: Arnit_0301; 3-isopropylmalate/(R)-2-methylmalate dehydratase small subunit: Arnit_1416.
3. 2-Methylmaleate <=> D-erythro-3-Methylmalate. 2-Methylmaleate + H2O <=> D-erythro-3-Methylmalate (R03898, EC 4.2.1.35). Catalysed by 3-isopropylmalate/(R)-2-methylmalate dehydratase large subunit: Arnit_0301; 3-isopropylmalate/(R)-2-methylmalate dehydratase small subunit: Arnit_1416.
4. D-erythro-3-Methylmalate <=> 2-Oxobutanoate. 2-Oxobutanoate + CO2 + NADH + H+ <=> D-erythro-3-Methylmalate + NAD+ (R00994, EC 1.1.1.85). Catalysed by 3-isopropylmalate dehydrogenase: Arnit_1417.

Reaction sequence 67 (genes listed for only part of it)
1. D-Glucose 1-phosphate <=> dTDP-glucose. dTTP + D-Glucose 1-phosphate <=> Diphosphate + dTDP-glucose (R02328, EC 2.7.7.24). Catalysed by glucose-1-phosphate thymidylyltransferase: Arnit_2561.
2. dTDP-glucose <=> dTDP-4-oxo-6-deoxy-D-glucose. dTDP-glucose <=> dTDP-4-oxo-6-deoxy-D-glucose + H2O (R06513, EC 4.2.1.46). Catalysed by dTDP-glucose 4,6-dehydratase: Arnit_2559.
3. dTDP-4-oxo-6-deoxy-D-glucose <=> dTDP-4-dehydro-beta-L-rhamnose (R06514, EC 5.1.3.13). Catalysed by dTDP-4-dehydrorhamnose 3,5-epimerase: Arnit_2560.
4. dTDP-4-dehydro-beta-L-rhamnose <=> dTDP-L-rhamnose. Reaction R02777. No gene is listed for this step.

Reaction sequence 68 (genes listed for only part of it)
1. Octanoyl-[acp] <=> [Lipoyl-carrier protein E2]-N6-octanoyl-L-lysine. Reaction R12427. No gene is listed for this step.
2. [Lipoyl-carrier protein E2]-N6-octanoyl-L-lysine <=> Enzyme N6-(dihydrolipoyl)lysine. [Lipoyl-carrier protein E2]-N6-octanoyl-L-lysine + [Fe-S] cluster scaffold protein carrying a [4Fe-4S]2+ cluster + 2 S-Adenosyl-L-methionine + 2 Reduced [2Fe-2S] ferredoxin + 8 H+ <=> Enzyme N6-(dihydrolipoyl)lysine + [Fe-S] cluster scaffold protein + 2 Hydrogen sulfide + 4 Fe2+ + 2 L-Methionine + 2 5'-Deoxyadenosine + 2 Oxidized [2Fe-2S] ferredoxin (R12423, EC 2.8.1.8). Catalysed by lipoyl synthase: Arnit_2602.
3. From the substrate of step 1: Octanoyl-[acp] <=> [Glycine cleavage system H]-N6-octanoyl-L-lysine. Octanoyl-[acp] + Glycine cleavage system H <=> [Glycine cleavage system H]-N6-octanoyl-L-lysine + Acyl-carrier protein (R12428, EC 2.3.1.181). Catalysed by lipoyl(octanoyl) transferase: Arnit_2603.
4. [Glycine cleavage system H]-N6-octanoyl-L-lysine <=> Dihydrolipoylprotein. [Glycine cleavage system H]-N6-octanoyl-L-lysine + [Fe-S] cluster scaffold protein carrying a [4Fe-4S]2+ cluster + 2 S-Adenosyl-L-methionine + 2 Reduced [2Fe-2S] ferredoxin + 8 H+ <=> Dihydrolipoylprotein + [Fe-S] cluster scaffold protein + 2 Hydrogen sulfide + 4 Fe2+ + 2 L-Methionine + 2 5'-Deoxyadenosine + 2 Oxidized [2Fe-2S] ferredoxin (R12424, EC 2.8.1.8). Catalysed by lipoyl synthase: Arnit_2602.

Reaction sequence 69 (genes listed for only part of it)
1. 5-(2-Hydroxyethyl)-4-methylthiazole <=> 4-Methyl-5-(2-phosphooxyethyl)thiazole. Reaction R04448. No gene is listed for this step.

This pathway is Metabolic pathways - Arcobacter nitrofigilis.
KEGG pathway ant01100
